76859.52 (emmamglass/PATHGENN): beta-Alanine metabolism
Organism: Fusobacterium animalis
4 reactions and 4 genes.
The model file names no subsystems; reactions are grouped by the subsystem or pathway that their identifiers have in BiGG, VMH, KEGG or MetaCyc, so a group may be only a fragment of its pathway.
Identifiers like fus:HMPREF0409_00162 are KEGG genes, often of other species, which seem to stand in for this genome's matching genes.

- 3-Aminopropanal + H2O + NAD <-> beta-Alanine + NADH + 2 H+ in the cytosol. 3-aminopropanal:NAD+ oxidoreductase (EC 1.2.1.-, 1.2.1.19, 1.2.1.3), encoded by fus:HMPREF0409_00162.
- H+ + Malonyl-CoA -> CO2 + Acetyl-CoA in the cytosol. Malonyl-CoA Decarboxylase (EC 4.1.1.9), encoded by sme:SMa0151.
- L-Aspartate + H+ -> beta-Alanine + CO2 in the cytosol. L-Aspartate 1-Carboxy-Lyase (Beta-Alanine-Forming) (EC 4.1.1.11, 4.1.1.15), encoded by fus:HMPREF0409_00729.
- Acrylyl-CoA + FADH2 -> FAD + Propionyl-CoA in the cytosol. Propanoyl-Coa:(Acceptor) 2,3-Oxidoreductase (EC 1.3.99.3), encoded by psyt:DSAG12_01122.

Genes: fus:HMPREF0409_00162, sme:SMa0151, fus:HMPREF0409_00729, psyt:DSAG12_01122